iDC1458 (SBGlab/introduccion_a_FLYCOP): tRNA Charging
Organism: an organism or community that the file does not name
20 reactions and 22 genes.

1. Alanyl tRNA synthetase (ALATRS), EC 6.1.1.7
   ATP + L_Alanine + tRNA Ala → AMP + Diphosphate + L Alanyl tRNA Ala  (cytosol)
   Genes: ECW_m2896

2. Arginyl tRNA synthetase (ARGTRS), EC 6.1.1.19
   ATP + L_Arginine + tRNA Arg → AMP + Diphosphate + L Arginyl tRNA Arg  (cytosol)
   Genes: ECW_m2052

3. Asparaginyl tRNA synthetase (ASNTRS), EC 6.1.1.22
   ATP + L_Asparagine + tRNA Asn → AMP + Diphosphate + L Asparaginyl tRNA Asn  (cytosol)
   Genes: ECW_m1040

4. Aspartyl tRNA synthetase (ASPTRS), EC 6.1.1.12, 6.1.1.23
   ATP + L_Aspartate + tRNA Asp → AMP + Diphosphate + L Aspartyl tRNA Asp  (cytosol)
   Genes: ECW_m2042

5. Cysteinyl tRNA synthetase (CYSTRS), EC 6.1.1.15, 6.1.1.16
   ATP + L_Cysteine + tRNA Cys → AMP + Diphosphate + L Cysteinyl tRNA Cys  (cytosol)
   Genes: ECW_m0597

6. Glutaminyl tRNA synthetase (GLNTRS), EC 6.1.1.18
   ATP + L_Glutamine + tRNA Gln → AMP + Diphosphate + L Glutaminyl tRNA Gln  (cytosol)
   Genes: ECW_m0732

7. Glycyl tRNA synthetase (GLYTRS), EC 6.1.1.14
   ATP + Glycine + tRNA Gly → AMP + Diphosphate + Glycyl tRNA Gly  (cytosol)
   Genes: ECW_m3832 and ECW_m3833

8. Histidyl tRNA synthetase (HISTRS), EC 6.1.1.21
   ATP + L_Histidine + tRNA His → AMP + Diphosphate + L Histidyl tRNA His  (cytosol)
   Genes: ECW_m2738

9. Isoleucyl tRNA synthetase (ILETRS), EC 6.1.1.5
   ATP + L_Isoleucine + tRNA Ile → AMP + Diphosphate + L Isoleucyl tRNA Ile  (cytosol)
   Genes: ECW_m0025

10. Leucyl tRNA synthetase (LEUTRS), EC 6.1.1.4
   ATP + L_Leucine + tRNA Leu → AMP + Diphosphate + L Leucyl tRNA Leu  (cytosol)
   Genes: ECW_m0696

11. Lysyl tRNA synthetase (LYSTRS), EC 6.1.1.6
   ATP + L_Lysine + tRNA Lys → AMP + Diphosphate + L Lysine tRNA Lys  (cytosol)
   Genes: ECW_m4490 or ECW_m3143

12. Methionyl tRNA synthetase (METTRS), EC 6.1.1.10
   ATP + L_Methionine + tRNA Met → AMP + Diphosphate + L Methionyl tRNA Met  (cytosol)
   Genes: ECW_m2316

13. Methionyl tRNA formyltransferase (FMETTRS), EC 2.1.2.9
   10_Formyltetrahydrofolate + L Methionyl tRNA Met → H+ + 5 6 7 8 Tetrahydrofolate + N Formylmethionyl tRNA  (cytosol)
   Genes: ECW_m3555

14. Phenylalanyl tRNA synthetase (PHETRS), EC 6.1.1.20
   ATP + L_Phenylalanine + tRNA Phe → AMP + Diphosphate + L Phenylalanyl tRNA Phe  (cytosol)
   Genes: ECW_m1882 and ECW_m1883

15. Prolyl tRNA synthetase (PROTRS), EC 6.1.1.15
   ATP + L_Proline + tRNA Pro → AMP + Diphosphate + L Prolyl tRNA Pro  (cytosol)
   Genes: ECW_m0191

16. Seryl tRNA synthetase (SERTRS), EC 6.1.1.11
   ATP + L_Serine + tRNA Ser → AMP + Diphosphate + L Seryl tRNA Ser  (cytosol)
   Genes: ECW_m1003

17. Seryl tRNA synthetase selenocystein (SERTRS2), EC 6.1.1.11
   ATP + L_Serine + tRNA SeCys → AMP + Diphosphate + L Seryl tRNA Sec  (cytosol)
   Genes: ECW_m1003

18. selenocysteine synthase (SELCYSS), EC 2.9.1.1
   L Seryl tRNA Sec + Selenophosphate → H+ + Phosphate + L Selenocysteinyl tRNA Sec  (cytosol)
   Genes: ECW_m3866

19. Threonyl tRNA synthetase (THRTRS), EC 6.1.1.3
   ATP + L_Threonine + tRNA Thr → AMP + Diphosphate + L Threonyl tRNA Thr  (cytosol)
   Genes: ECW_m1888

20. Tryptophanyl tRNA synthetase (TRPTRS), EC 6.1.1.2
   ATP + L_Tryptophan + tRNA Trp → AMP + Diphosphate + L Tryptophanyl tRNA Trp  (cytosol)
   Genes: ECW_m3639

Genes: ECW_m2896, ECW_m2052, ECW_m1040, ECW_m2042, ECW_m0597, ECW_m3555, ECW_m0732, ECW_m3832, ECW_m3833, ECW_m2738, ECW_m0025, ECW_m0696, ECW_m4490, ECW_m3143, ECW_m2316, ECW_m1882, ECW_m1883, ECW_m0191, ECW_m3866, ECW_m1003, ECW_m1888, ECW_m3639